filtered-Reactions.tbl (DriesClose/Validation-PaRMMoSaHN): tropane alkaloids biosynthesis
Organism: an organism or community that the file does not name
3 reactions and 3 genes.

reaction | equation | compartment | EC | gene rule | PMID
L-Phenylalanine:2-oxoglutarate aminotransferase | 2-Oxoglutarate + L-Phenylalanine <=> L-Glutamate + Phenylpyruvate | cytosol | 2.6.1.1, 2.6.1.57, 2.6.1.27 | EGBHEG_00200 or EGBHEG_09735 or EGBHEG_10665 | -
L-Tyrosine:2-oxoglutarate aminotransferase | 2-Oxoglutarate + L-Tyrosine <=> L-Glutamate + p-hydroxyphenylpyruvate | cytosol | 2.6.1.1 | EGBHEG_00200 or EGBHEG_09735 or EGBHEG_10665 | -
L-arogenate:2-oxoglutarate aminotransferase | Oxaloacetate + Pretyrosine <=> L-Aspartate + Prephenate | cytosol | 2.6.1.78 | EGBHEG_00200 or EGBHEG_09735 or EGBHEG_10665 | -

Genes: EGBHEG_00200, EGBHEG_09735, EGBHEG_10665